L-valine degradation I in an organism or community that the file does not name
Subsystem of Fischerella-sp-NIES-3754 (paromita98/RECONSTRUCTION-OF-GENOME-SCALE-METABOLIC-MODEL), a genome-scale metabolic model of an organism or community that the file does not name. It holds 18 reactions and 5 genes.

- 2-Oxoglutarate + L-Leucine <=> L-Glutamate + 4MOP in the cytosol. L-Leucine:2-oxoglutarate aminotransferase (EC 2.6.1.42), no gene assigned.
- 2-Oxoglutarate + L-Valine <=> L-Glutamate + 3-Methyl-2-oxobutanoate in the cytosol. L-Valine:2-oxoglutarate aminotransferase (EC 2.6.1.42), no gene assigned.
- 2-Oxoglutarate + L-Isoleucine <=> L-Glutamate + 3MOP in the cytosol. L-Isoleucine:2-oxoglutarate aminotransferase (EC 2.6.1.42), no gene assigned.
- 2-Oxoglutarate + L-3-Amino-isobutyrate <=> L-Glutamate + 3-Oxo-2-methylpropanoate in the cytosol. L-3-Amino-isobutanoate:2-oxoglutarate aminotransferase (EC 2.6.1.22), encoded by NZ_AP017305_1_2842561_2843820.
- NAD + CoA + 3-Oxo-2-methylpropanoate => CO2 + NADH + Propionyl-CoA in the cytosol. 2-Methyl-3-oxopropanoate:NAD+ oxidoreductase (CoA-propanoylating) (EC 1.2.1.27), encoded by NZ_AP017305_1_2874649_2876100 or NZ_AP017305_1_5547849_5546341 or NZ_AP017305_1_5583304_5581871.
- NAD + 3-Hydroxyisobutyrate <=> H+ + NADH + 3-Oxo-2-methylpropanoate in the cytosol. 3-Hydroxy-2-methylpropanoate:NAD+ oxidoreductase (EC 1.1.1.31), no gene assigned.
- H2O + NAD + CoA + 3-Oxo-2-methylpropanoate => H+ + NADH + H2CO3 + Propionyl-CoA in the cytosol. 3-Oxopropanoate:NAD+ oxidoreductase (decarboxylating, CoA-acetylating) (EC 1.2.1.27), encoded by NZ_AP017305_1_2874649_2876100 or NZ_AP017305_1_5547849_5546341 or NZ_AP017305_1_5583304_5581871.
- NAD + CoA + 3MOP => CO2 + NADH + 2-Methylbutyryl-CoA in the cytosol. (S)-3-methyl-2-oxopentanoate:NAD+ 2-oxidoreductase (CoA-methylbutanoylating) (EC 1.2.1.25), encoded by NZ_AP017305_1_1663241_1662297.
- NAD + CoA + 3-Methyl-2-oxobutanoate => CO2 + NADH + Isobutyryl-CoA in the cytosol. 3-methyl-2-oxobutanoate:NAD+ oxidoreductase (CoA-mehtylpropanoylating) (EC 1.2.1.25), encoded by NZ_AP017305_1_1663241_1662297.
- NAD + CoA + 4MOP => CO2 + NADH + Isovaleryl-CoA in the cytosol. 4-methyl-2-oxopentanoate:NAD+ oxidoreductase (CoA-mehtylpropanoylating) (EC 1.2.1.25), encoded by NZ_AP017305_1_1663241_1662297.
- H2O + 3-Hydroxypropanoyl-CoA => 2 H+ + CoA + Hydracrylic acid in the cytosol. rxn02260 (EC 3.1.2.4), no gene assigned.
- H2O + 3-Hydroxypropanoyl-CoA => 2 H+ + CoA + Hydracrylic acid in the cytosol. rxn02261 (EC 3.1.2.4), no gene assigned.
- H+ + NADH + Tiglyl-CoA => NAD + 2-Methylbutyryl-CoA in the cytosol. 2-methyl-branched-chain-acyl-CoA:NAD+ 2-oxidoreductase (EC 1.3.8.5, 1.3.1.52), no gene assigned.
- H2O + 3-Hydroxyisobutyryl-CoA => 2 H+ + CoA + 3-Hydroxyisobutyrate in the cytosol. 3-Hydroxy-2-methylpropanoyl-CoA hydrolase (EC 3.1.2.4), no gene assigned.
- H2O + (S)-3-Hydroxyisobutyryl-CoA => H+ + CoA + 3-Hydroxyisobutyrate in the cytosol. (S)-3-Hydroxyisobutyryl-CoA hydrolase (EC 3.1.2.4), no gene assigned.
- H2O + 3-Hydroxyisobutyryl-CoA => 2 H+ + CoA + (2R)-3-hydroxy-2-methylpropanoate in the cytosol. 3-Hydroxy-2-methylpropanoyl-CoA hydrolase (EC 3.1.2.4), no gene assigned.
- NAD + (2R)-3-hydroxy-2-methylpropanoate <=> H+ + NADH + (2S)-2-methyl-3-oxopropanoate in the cytosol. 3-Hydroxy-2-methylpropanoate:NAD+ oxidoreductase (EC 1.1.1.35), no gene assigned.
- NAD + CoA + (2S)-2-methyl-3-oxopropanoate => CO2 + NADH + Propionyl-CoA in the cytosol. (S)-Methylmalonate semialdehyde:NAD+ oxidoreductase (CoA-propanoylating) (EC 1.2.1.27), encoded by NZ_AP017305_1_2874649_2876100 or NZ_AP017305_1_5547849_5546341 or NZ_AP017305_1_5583304_5581871.

Genes: NZ_AP017305_1_2874649_2876100, NZ_AP017305_1_5547849_5546341, NZ_AP017305_1_5583304_5581871, NZ_AP017305_1_1663241_1662297, NZ_AP017305_1_2842561_2843820